One subsystem of Path2Models BMID000000140626, a genome-scale metabolic model of Ethanoligenens harbinense (strain DSM 18485 / JCM 12961 / CGMCC 1.5033 / YUAN-3): 1 reaction and 4 genes.
The model assigns no subsystems; reactions are grouped by the KEGG pathway of their KEGG reaction, so a group may be only a fragment of its pathway. Arrows are two-way because the pipeline did not curate directions.

- H(+) + malonyl-CoA(5-) + ADP + phosphate <-> acetyl-CoA(4-) + ATP + bicarbonate in the intracellular. Acetyl-CoA:carbon-dioxide ligase (ADP-forming) (EC 6.4.1.2), encoded by Ethha_2644 or Ethha_2645 or Ethha_2646 or Ethha_2648.

Genes: Ethha_2644, Ethha_2645, Ethha_2646, Ethha_2648

Subsystem: Aflatoxin biosynthesis